AGORA2 Salmonella enterica subsp enterica serovar Agona str 37 F 02: Vitamin B12 metabolism
Organism: Salmonella enterica subsp enterica serovar Agona str 37 F 02
36 reactions and 30 genes.

reaction | equation | compartment | EC | gene rule | PMID
CBIAT: Cobinamide adenyltransferase | ATP + Cobinamide + proton <-> Adenosyl cobinamide + triphosphate(5-) | cytosol | 2.5.1.17 | SA37_RS26005 | -
ADOCBIK: Adenosyl cobinamide kinase | Adenosyl cobinamide + ATP -> Adenosyl cobinamide phosphate + ADP + proton | cytosol | 2.7.1.156 | SA37_RS18415 or (SA37_RS07835 or WP_000951827.1) | -
ACBIPGT: Adenosyl cobinamide phosphate guanyltransferase | Adenosyl cobinamide phosphate + GTP + proton -> Adenosine-GDP-cobinamide + Diphosphate | cytosol | 2.7.1.156 | 1265651.3.2571_35.peg | -
ADOCBLS: Adenosylcobalamin 5-phosphate synthase | Adenosine-GDP-cobinamide + N1-(alpha-D-ribosyl)-5,6-dimethylbenzimidazole -> Adenosylcobalamin + GMP + proton | cytosol | 3.1.3.73 | 1265651.3.2572_37.peg | -
ADOCBIK2: Adenosyl cobinamide kinase (GTP) | Adenosyl cobinamide + GTP -> Adenosyl cobinamide phosphate + GDP + proton | cytosol | 2.7.1.156 | SA37_RS18415 or (SA37_RS07835 or WP_000951827.1) | -
CBL2D: NADH cobIIalamin oxidoreductase | 2 Cob(I)alamin + proton + Nicotinamide adenine dinucleotide <-> 2 Cob(II)alamin + Nicotinamide adenine dinucleotide - reduced | cytosol | 1.16.1.4 | SA37_RS18240 | -
CPC3MT: precorrin-3B C17-methyltransferase | S-Adenosyl-L-methionine + cobalt-precorrin 3 -> S-Adenosyl-L-homocysteine + cobalt-precorrin 4 | cytosol | 2.1.1.131 | 1265651.3.2561_9.peg or 1265651.3.2562_9.peg | -
P1CM: S adenosyl L methionine precorrin 1 C methyltransferase | S-Adenosyl-L-methionine + Precorrin 1 <-> S-Adenosyl-L-homocysteine + dihydrosirohydrochlorin | cytosol | - | SA37_RS11805 | -
UPP3MT3: S adenosyl L methionine uroporphyrinogen III C methyltransferase | S-Adenosyl-L-methionine + Uroporphyrinogen III <-> S-Adenosyl-L-homocysteine + proton + Precorrin 1 | cytosol | - | SA37_RS11805 | -
PC20M: precorrin-2 C20-methyltransferase | S-Adenosyl-L-methionine + dihydrosirohydrochlorin -> S-Adenosyl-L-homocysteine + proton + Precorrin 3 A | cytosol | 2.1.1.130 | 1265651.3.2565.peg | -
SHCHD2: sirohydrochlorin dehydrogenase (NAD) | dihydrosirohydrochlorin + Nicotinamide adenine dinucleotide -> proton + Nicotinamide adenine dinucleotide - reduced + sirohydrochlorin | cytosol | 1.3.1.76, 2.1.1.107 | 1265651.3.1108_1.peg or 1265651.3.1108_1.peg | -
SHCHCC2: sirohydrochlorin cobaltochelatase, irreversible | Co2+ + sirohydrochlorin -> cobalt-precorrin 2 + proton | cytosol | 4.99.1.3 | 1265651.3.2564_3.peg | -
SHCHF: sirohydrochlorin ferrochelatase | Fe2+ + sirohydrochlorin -> 3 proton + Siroheme | cytosol | 2.1.1.107, 1.3.1.76, 4.99.1.4 | SA37_RS11805 or SA37_RS18380 | -
CPC4MT: precorrin-4 C11-methyltransferase | S-Adenosyl-L-methionine + cobalt-precorrin 4 -> S-Adenosyl-L-homocysteine + cobalt-precorrin 5 + proton | cytosol | 2.1.1.133 | - | -
CPC5MT: precorrin-5 C1-methyltransferase | S-Adenosyl-L-methionine + cobalt-precorrin 5 + Water -> Acetaldehyde + S-Adenosyl-L-homocysteine + cobalt-precorrin 6 + proton | cytosol | 2.1.1.- | - | -
CPC6R: precorrin-6A reductase | cobalt-precorrin 6 + proton + Nicotinamide adenine dinucleotide phosphate - reduced -> cobalt-dihydro-precorrin 6 + Nicotinamide adenine dinucleotide phosphate | cytosol | 1.3.1.54 | 1265651.3.2563_15.peg | -
CPC6MT: precorrin-6Y C5,15-methyltransferase (decarboxylating) | 2 S-Adenosyl-L-methionine + cobalt-dihydro-precorrin 6 -> 2 S-Adenosyl-L-homocysteine + Carbon dioxide + cobalt-precorrin 8 + proton | cytosol | 2.1.1.132 | 1265651.3.2558.peg | -
CPC8MM: precorrin-8X methylmutase | cobalt-precorrin 8 <-> Cobyrinate | cytosol | 5.4.1.2 | 1265651.3.2556_24.peg | -
CYRDAS: Cob(II)yrinate a,c-diamide synthase (glutamine-hydrolysing) | 2 ATP + Cobyrinate + 2 L-glutamine + Water -> 2 ADP + Cob(II)yrinate a,c diamide + 2 L-glutamate + proton + Diphosphate | cytosol | 6.3.1.- | 1265651.3.2554_27.peg | -
CYRDAR: cob(II)yrinic acid a,c-diamide reductase | 2 Cob(II)yrinate a,c diamide + Nicotinamide adenine dinucleotide - reduced -> 2 Cob(I)yrinate a,c diamide + proton + Nicotinamide adenine dinucleotide | cytosol | 1.16.8.1 | - | -
CYRDAAT: cob(I)yrinic acid a,c-diamide adenosyltransferase | ATP + Cob(I)yrinate a,c diamide + proton -> Adenosyl cobyrinate diamide + triphosphate(5-) | cytosol | 2.5.1.17 | 1265651.3.2539_31.peg or 1265651.3.4291_31.peg | -
ADCYRS: adenosylcobyric acid synthase (glutamine-hydrolysing) | Adenosyl cobyrinate diamide + 4 ATP + 4 L-glutamine + 4 Water -> adenosyl-cobyric acid + 4 ADP + 4 L-glutamate + 4 proton + 4 hydrogenphosphate | cytosol | 6.3.5.10 | 1265651.3.2570.peg | -
ADCPS1: adenosylcobinamide-phosphate synthase | adenosyl-cobyric acid + 1-Aminopropan-2-ol + ATP -> Adenosyl cobinamide + ADP + proton + hydrogenphosphate | cytosol | 6.3.1.10 | 1265651.3.2301.peg | -
ADCPS2: adenosylcobinamide-phosphate synthase | adenosyl-cobyric acid + D-1-Aminopropan-2-ol O-phosphate + ATP -> Adenosyl cobinamide phosphate + ADP + proton + hydrogenphosphate | cytosol | 6.3.1.10 | 1265651.3.2555.peg | -
CPC5MT2: Precorrin-5 C1-methyltransferase, step 2 | S-Adenosyl-L-methionine + Cobalt-precorrin-5b -> S-Adenosyl-L-homocysteine + cobalt-precorrin 6 | cytosol | - | 1265651.3.2557_13.peg | -
CPPPGO2: Oxygen Independent coproporphyrinogen-III oxidase | 2 S-Adenosyl-L-methionine + Coproporphyrinogen III -> 2 Carbon dioxide + 2 5-Deoxyadenosine + 2 L-methionine + Protoporphyrinogen IX | cytosol | 1.3.99.22 | SA37_RS20160 | -
PPPGO3: protoporphyrinogen oxidase (anaerobic) | 3 Fumarate + Protoporphyrinogen IX -> Protoporphyrin + 3 Succinate | cytosol | 1.3.3.4 | SA37_RS23800 | -
LTHRK: L threonine kinase | ATP + L-threonine -> ADP + proton + L-Threonine O-3-phosphate | cytosol | 2.7.1.177 | - | -
THRPD: threonine-phosphate decarboxylase | proton + L-Threonine O-3-phosphate -> D-1-Aminopropan-2-ol O-phosphate + Carbon dioxide | cytosol | 4.1.1.81 | 1265651.3.1626.peg | -
PC17M: precorrin-3B C17-methyltransferase | S-Adenosyl-L-methionine + Precorrin 3B -> S-Adenosyl-L-homocysteine + 3 proton + Precorrin 4 | cytosol | 2.1.1.131 | 1265651.3.2561_9.peg or 1265651.3.2562_9.peg | -
PC11M: precorrin-4 C11-methyltransferase | S-Adenosyl-L-methionine + Precorrin 4 -> S-Adenosyl-L-homocysteine + proton + Precorrin 5 | cytosol | 2.1.1.133 | 1265651.3.2560.peg | -
PC6AR: precorrin-6A reductase | proton + Nicotinamide adenine dinucleotide phosphate - reduced + Precorrin 6A -> Nicotinamide adenine dinucleotide phosphate + Precorrin 6B | cytosol | 1.3.1.54 | 1265651.3.2563_15.peg | -
PC6YM: precorrin-6Y C5,15-methyltransferase (decarboxylating) | 2 S-Adenosyl-L-methionine + Precorrin 6B -> 2 S-Adenosyl-L-homocysteine + Carbon dioxide + 2 proton + Precorrin 8 | cytosol | 2.1.1.132 | 1265651.3.2559_17.peg | -
PC8XM: precorrin-8X methylmutase | proton + Precorrin 8 -> Hydrogenobyrinate | cytosol | 5.4.1.2 | 1265651.3.2556_24.peg | -
R05224: Hydrogenobyrinate  <=> Hydrogenobyrinate a,c diamide | 2 ATP + 2 L-glutamine + Water + Hydrogenobyrinate -> 2 ADP + 2 L-glutamate + proton + Hydrogenobyrinate a,c diamide + Diphosphate | cytosol | 6.3.5.9, 6.3.5.11 | 1265651.3.2554_27.peg | -
RZ5PP: alpha-ribazole 5-phosphate phosphatase | N1-(5-Phospho-alpha-D-ribosyl)-5,6-dimethylbenzimidazole + Water -> hydrogenphosphate + N1-(alpha-D-ribosyl)-5,6-dimethylbenzimidazole | cytosol | 3.1.3.- | SA37_RS14100 | -